Purine metabolism in an organism or community that the file does not name
Subsystem of bin22.mdl (vicru93/Community-scale-metabolic-modelling-in-AD), a genome-scale metabolic model of an organism or community that the file does not name. It holds 48 reactions and 61 genes.
The model file names no subsystems; reactions are grouped by the subsystem or pathway that their identifiers have in BiGG, VMH, KEGG or MetaCyc, so a group may be only a fragment of its pathway.

reaction | equation | compartment | EC | gene rule | PMID
XTP pyrophosphohydrolase | H2O + XTP → PPi + 2 H+ + XMP | cytosol | 3.6.1.-, 3.6.1.19, 3.6.1.66 | Bifidobacterium_thermacidophilum_Num2.CDS.329 | -
Xanthosine-5'-phosphate:L-glutamine amido-ligase (AMP-forming) | H2O + ATP + L-Glutamine + XMP → PPi + AMP + L-Glutamate + 3 H+ + GMP | cytosol | 6.3.5.2 | Bifidobacterium_thermacidophilum_Num2.CDS.1326 or Bifidobacterium_thermacidophilum_Num2.CDS.1326 | -
Guanosine 5'-monophosphate phosphohydrolase | H2O + GMP → Phosphate + Guanosine | cytosol | 3.1.3.5 | Bifidobacterium_thermacidophilum_Num2.CDS.1594_mRNA and Bifidobacterium_thermacidophilum_Num2.CDS.1594 | -
Guanosine ribohydrolase | H2O + Guanosine ⇌ D-Ribose + Guanine | cytosol | 3.2.2.8, 3.2.2.1 | Bifidobacterium_thermacidophilum_Num2.CDS.1604_mRNA and Bifidobacterium_thermacidophilum_Num2.CDS.1604 | -
Xanthosine ribohydrolase | H2O + Xanthosine ⇌ D-Ribose + XAN | cytosol | 3.2.2.8, 3.2.2.1 | Bifidobacterium_thermacidophilum_Num2.CDS.1604_mRNA and Bifidobacterium_thermacidophilum_Num2.CDS.1604 | -
Inosine ribohydrolase | H2O + Inosine ⇌ D-Ribose + HYXN | cytosol | 3.2.2.8, 3.2.2.1, 3.2.2.2 | Bifidobacterium_thermacidophilum_Num2.CDS.1604_mRNA and Bifidobacterium_thermacidophilum_Num2.CDS.1604 | -
IMP:diphosphate phospho-D-ribosyltransferase | PRPP + HYXN → PPi + H+ + IMP | cytosol | 2.4.2.8 | Bifidobacterium_thermacidophilum_Num2.CDS.1268 and Bifidobacterium_thermacidophilum_Num2.CDS.436 and Bifidobacterium_thermacidophilum_Num2.CDS.436_mRNA and Bifidobacterium_thermacidophilum_Num2.CDS.1268_mRNA | -
IMP:L-aspartate ligase (GDP-forming) | GTP + L-Aspartate + IMP → Phosphate + GDP + 2 H+ + Adenylosuccinate | cytosol | 6.3.4.4 | Bifidobacterium_thermacidophilum_Num2.CDS.511_mRNA and Bifidobacterium_thermacidophilum_Num2.CDS.511 | -
N6-(1,2-dicarboxyethyl)AMP AMP-lyase (fumarate-forming) | Adenylosuccinate ⇌ AMP + Fumarate | cytosol | 4.3.2.2 | Bifidobacterium_thermacidophilum_Num2.CDS.1789 or Bifidobacterium_thermacidophilum_Num2.CDS.1789 | -
1-(5'-Phosphoribosyl)-5-amino-4-(N-succinocarboxamide)-imidazole AMP-lyase | SAICAR ⇌ H+ + Fumarate + AICAR | cytosol | 4.3.2.2 | Bifidobacterium_thermacidophilum_Num2.CDS.1789 | -
1-(5'-Phosphoribosyl)-5-amino-4-imidazolecarboxamide:pyrophosphate phosphoribosyltransferase | PPi + H+ + AICAR ⇌ PRPP + 5-Amino-4-imidazolecarboxyamide | cytosol | 2.4.2.7 | Bifidobacterium_thermacidophilum_Num2.CDS.241_mRNA and Bifidobacterium_thermacidophilum_Num2.CDS.241 | -
AMP:diphosphate phospho-D-ribosyltransferase | PRPP + Adenine → PPi + AMP + H+ | cytosol | 2.4.2.7, 2.4.2.8 | Bifidobacterium_thermacidophilum_Num2.CDS.241_mRNA and Bifidobacterium_thermacidophilum_Num2.CDS.241 | -
5-phosphoribosylamine:diphosphate phospho-alpha-D-ribosyltransferase (glutamate-amidating) | H2O + L-Glutamine + PRPP → PPi + L-Glutamate + H+ + 5-Phosphoribosylamine | cytosol | 2.4.2.14 | Bifidobacterium_thermacidophilum_Num2.CDS.1439 and Bifidobacterium_thermacidophilum_Num2.CDS.1439_mRNA | -
5-Phospho-D-ribosylamine:glycine ligase (ADP-forming) | ATP + Glycine + 5-Phosphoribosylamine → ADP + Phosphate + H+ + GAR | cytosol | 6.3.4.13 | Bifidobacterium_thermacidophilum_Num2.CDS.1441_mRNA and Bifidobacterium_thermacidophilum_Num2.CDS.1441 | -
GMP:diphosphate 5-phospho-alpha-D-ribosyltransferase | PRPP + Guanine → PPi + H+ + GMP | cytosol | 2.4.2.7, 2.4.2.22, 2.4.2.8 | Bifidobacterium_thermacidophilum_Num2.CDS.1268 and Bifidobacterium_thermacidophilum_Num2.CDS.436 and Bifidobacterium_thermacidophilum_Num2.CDS.436_mRNA and Bifidobacterium_thermacidophilum_Num2.CDS.1268_mRNA | -
ATP:GMP phosphotransferase | ATP + H+ + GMP ⇌ ADP + GDP | cytosol | 2.7.4.8 | Bifidobacterium_thermacidophilum_Num2.CDS.1405 and Bifidobacterium_thermacidophilum_Num2.CDS.1405_mRNA | -
XMP:pyrophosphate phosphoribosyltransferase | PRPP + XAN → PPi + H+ + XMP | cytosol | 2.4.2.22, 2.4.2.8 | Bifidobacterium_thermacidophilum_Num2.CDS.1170 and Bifidobacterium_thermacidophilum_Num2.CDS.1170_mRNA | -
Xanthosine 5'-phosphate phosphohydrolase | H2O + XMP → Phosphate + Xanthosine | cytosol | 3.1.3.5 | Bifidobacterium_thermacidophilum_Num2.CDS.1594_mRNA and Bifidobacterium_thermacidophilum_Num2.CDS.1594 | -
IMP:NAD+ oxidoreductase | H2O + NAD + IMP ⇌ NADH + H+ + XMP | cytosol | 1.1.1.205 | Bifidobacterium_thermacidophilum_Num2.CDS.1204 or (Bifidobacterium_thermacidophilum_Num2.CDS.768 and Bifidobacterium_thermacidophilum_Num2.CDS.768_mRNA) | -
10-Formyltetrahydrofolate:5'-phosphoribosyl-5-amino-4-imidazolecarboxamide formyltransferase | 10-Formyltetrahydrofolate + AICAR ⇌ Tetrahydrofolate + FAICAR | cytosol | 2.1.2.3 | Bifidobacterium_thermacidophilum_Num2.CDS.237 | -
IMP 1,2-hydrolase (decyclizing) | H2O + IMP ⇌ FAICAR | cytosol | 2.1.2.3, 3.5.4.10 | Bifidobacterium_thermacidophilum_Num2.CDS.237 | -
Inosine 5'-monophosphate phosphohydrolase | H2O + IMP → Phosphate + Inosine | cytosol | 3.1.3.99, 3.1.3.5 | Bifidobacterium_thermacidophilum_Num2.CDS.1594_mRNA and Bifidobacterium_thermacidophilum_Num2.CDS.1594 | -
guanosine-3',5'-bis(diphosphate) 3'-diphosphohydrolase | H2O + Guanosine 3',5'-bis(diphosphate) → PPi + GDP | cytosol | 3.1.7.2 | Bifidobacterium_thermacidophilum_Num2.CDS.115 | -
Inosine 5'-triphosphate pyrophosphohydrolase | H2O + ITP → PPi + 2 H+ + IMP | cytosol | 3.6.1.8, 3.6.1.-, 3.6.1.19 | Bifidobacterium_thermacidophilum_Num2.CDS.329 | -
ATP:AMP phosphotransferase | ATP + AMP + H+ ⇌ 2 ADP | cytosol | 2.7.4.3 | Bifidobacterium_thermacidophilum_Num2.CDS.621 and Bifidobacterium_thermacidophilum_Num2.CDS.621_mRNA | -
2'-Deoxyguanosine 5'-monophosphate phosphohydrolase | H2O + dGMP → Phosphate + Deoxyguanosine | cytosol | 3.1.3.5 | Bifidobacterium_thermacidophilum_Num2.CDS.1594_mRNA and Bifidobacterium_thermacidophilum_Num2.CDS.1594 | -
2'-Deoxyguanosine 5'-triphosphate:oxydized-thioredoxin 2'-oxidoreductase | GTP + trdrd → H2O + dGTP + trdox | cytosol | 1.17.4.2 | Bifidobacterium_thermacidophilum_Num2.CDS.647_mRNA and Bifidobacterium_thermacidophilum_Num2.CDS.647 | -
dGTP:pyruvate 2-O-phosphotransferase | Pyruvate + dGTP ⇌ Phosphoenolpyruvate + H+ + dGDP | cytosol | 2.7.1.40 | Bifidobacterium_thermacidophilum_Num2.CDS.1345 and Bifidobacterium_thermacidophilum_Num2.CDS.1345_mRNA | -
dATP:pyruvate 2-O-phosphotransferase | Pyruvate + dATP ⇌ Phosphoenolpyruvate + H+ + dADP | cytosol | 2.7.1.40 | Bifidobacterium_thermacidophilum_Num2.CDS.1345 and Bifidobacterium_thermacidophilum_Num2.CDS.1345_mRNA | -
ATP:dAMP phosphotransferase | ATP + H+ + dAMP ⇌ ADP + dADP | cytosol | 2.7.4.3, 2.7.4.11 | Bifidobacterium_thermacidophilum_Num2.CDS.621 and Bifidobacterium_thermacidophilum_Num2.CDS.621_mRNA | -
ATP:(d)GMP phosphotransferase | ATP + H+ + dGMP ⇌ ADP + dGDP | cytosol | 2.7.4.8, 2.7.4.12 | Bifidobacterium_thermacidophilum_Num2.CDS.1405 and Bifidobacterium_thermacidophilum_Num2.CDS.1405_mRNA | -
P1,P4-bis(5'-adenosyl)-tetraphosphate adenylohydrolase | H2O + AppppA ⇌ ATP + AMP + H+ | cytosol | 3.6.1.17, 3.6.1.61 | Bifidobacterium_thermacidophilum_Num2.CDS.933 | -
ADPribose ribophosphohydrolase | H2O + ADPribose → AMP + 2 H+ + ribose-5-phosphate | cytosol | 3.6.1.53, 3.6.1.13, 3.6.1.-, 3.6.1.21 | Bifidobacterium_thermacidophilum_Num2.CDS.1383 and Bifidobacterium_thermacidophilum_Num2.CDS.1344_mRNA and Bifidobacterium_thermacidophilum_Num2.CDS.1335_mRNA and Bifidobacterium_thermacidophilum_Num2.CDS.1335 and Bifidobacterium_thermacidophilum_Num2.CDS.1383_mRNA and Bifidobacterium_thermacidophilum_Num2.CDS.1344 | -
2'-Deoxyadenosine 5'-diphosphate:oxidized-thioredoxin 2'-oxidoreductase | ADP + trdrd → H2O + dADP + trdox | cytosol | 1.17.4.1 | (Bifidobacterium_thermacidophilum_Num2.CDS.1682_mRNA and Bifidobacterium_thermacidophilum_Num2.CDS.1682) or (Bifidobacterium_thermacidophilum_Num2.CDS.1683_mRNA and Bifidobacterium_thermacidophilum_Num2.CDS.1683) or (Bifidobacterium_thermacidophilum_Num2.CDS.1684 and Bifidobacterium_thermacidophilum_Num2.CDS.757 and Bifidobacterium_thermacidophilum_Num2.CDS.1684_mRNA and Bifidobacterium_thermacidophilum_Num2.CDS.757_mRNA) | -
GTP:pyruvate 2-O-phosphotransferase | Pyruvate + GTP → GDP + Phosphoenolpyruvate + H+ | cytosol | 2.7.1.40 | Bifidobacterium_thermacidophilum_Num2.CDS.1345 and Bifidobacterium_thermacidophilum_Num2.CDS.1345_mRNA | -
ATP:GTP 3'-diphosphotransferase | ATP + GTP → AMP + 2 H+ + Guanosine 5'-triphosphate,3'-diphosphate | cytosol | 2.7.6.5 | Bifidobacterium_thermacidophilum_Num2.CDS.115 or (Bifidobacterium_thermacidophilum_Num2.CDS.146_mRNA and Bifidobacterium_thermacidophilum_Num2.CDS.146) | -
5'-Phosphoribosylformylglycinamide:L-glutamine amido-ligase (ADP-forming) | H2O + ATP + L-Glutamine + N-Formyl-GAR → ADP + Phosphate + L-Glutamate + H+ + 5'-Phosphoribosylformylglycinamidine | cytosol | 6.3.5.3 | Bifidobacterium_thermacidophilum_Num2.CDS.1430 | -
2-(Formamido)-N1-(5-phosphoribosyl)acetamidine cyclo-ligase (ADP-forming) | ATP + 5'-Phosphoribosylformylglycinamidine → ADP + Phosphate + H+ + AIR | cytosol | 6.3.3.1 | Bifidobacterium_thermacidophilum_Num2.CDS.1440_mRNA and Bifidobacterium_thermacidophilum_Num2.CDS.1440 | -
5-amino-1-(5-phospho-D-ribosyl)imidazole:carbon-dioxide ligase (ADP-forming) | ATP + H2CO3 + AIR → ADP + Phosphate + H+ + 5-phosphoribosyl-5-carboxyaminoimidazole | cytosol | 6.3.4.18 | Bifidobacterium_thermacidophilum_Num2.CDS.1447_mRNA and Bifidobacterium_thermacidophilum_Num2.CDS.1447 | -
5-carboxyamino-1-(5-phospho-D-ribosyl)imidazole carboxymutase | 5-phosphoribosyl-5-carboxyaminoimidazole ⇌ 5'-Phosphoribosyl-4-carboxy-5-aminoimidazole | cytosol | 5.4.99.18 | Bifidobacterium_thermacidophilum_Num2.CDS.1448_mRNA and Bifidobacterium_thermacidophilum_Num2.CDS.1448 | -
1-(5-Phosphoribosyl)-5-amino-4-carboxyimidazole:L-aspartate ligase (ADP-forming) | ATP + L-Aspartate + 5'-Phosphoribosyl-4-carboxy-5-aminoimidazole → ADP + Phosphate + H+ + SAICAR | cytosol | 6.3.2.6 | Bifidobacterium_thermacidophilum_Num2.CDS.1429_mRNA and Bifidobacterium_thermacidophilum_Num2.CDS.1429 | -
2'-Deoxyadenosine 5'-monophosphate phosphohydrolase | H2O + dAMP → Phosphate + Deoxyadenosine | cytosol | 3.1.3.5 | Bifidobacterium_thermacidophilum_Num2.CDS.1594_mRNA and Bifidobacterium_thermacidophilum_Num2.CDS.1594 | -
2'-Deoxyguanosine 5'-diphosphate:oxidized-thioredoxin 2'-oxidoreductase | GDP + trdrd → H2O + dGDP + trdox | cytosol | 1.17.4.1 | Bifidobacterium_thermacidophilum_Num2.CDS.1384 or (Bifidobacterium_thermacidophilum_Num2.CDS.757 and Bifidobacterium_thermacidophilum_Num2.CDS.757_mRNA and Bifidobacterium_thermacidophilum_Num2.CDS.1684 and Bifidobacterium_thermacidophilum_Num2.CDS.1683 and Bifidobacterium_thermacidophilum_Num2.CDS.1684_mRNA and Bifidobacterium_thermacidophilum_Num2.CDS.1683_mRNA) or (Bifidobacterium_thermacidophilum_Num2.CDS.1682_mRNA and Bifidobacterium_thermacidophilum_Num2.CDS.1682) | -
2'-Deoxyinosine-5'-triphosphate pyrophosphohydrolase | H2O + dITP → PPi + 2 H+ + dIMP | cytosol | 3.6.1.-, 3.6.1.19 | Bifidobacterium_thermacidophilum_Num2.CDS.329 | -
2'-Deoxyadenosine 5'-triphosphate:oxydized-thioredoxin 2'-oxidoreductase | ATP + trdrd → H2O + dATP + trdox | cytosol | 1.17.4.2 | Bifidobacterium_thermacidophilum_Num2.CDS.647_mRNA and Bifidobacterium_thermacidophilum_Num2.CDS.647 | -
rxn04457 | 5-Hydroxy-2-oxo-4-ureido-2,5-dihydro-1H-imidazole-5-carboxylate → CO2 + (R)-Allantoin | cytosol | - | - | -
ATP hydrolysis | ATP + H2O → ADP + Phosphate + H+ | cytosol | 3.6.3.43, 3.6.3.9, 3.6.3.24, 3.6.4.5, 3.6.3.33, 3.6.1.3, 3.6.3.4, 3.6.3.1, 3.6.3.39, 3.6.1.5, 3.6.4.1, 3.6.1.15, 3.6.4.11, 3.6.3.3, 3.6.3.2, 3.6.3.41, 3.6.3.30, 3.6.3.16, 3.6.4.7, 3.6.3.7, 3.6.4.3, 3.6.4.2, 3.6.3.40, 3.6.3.53, 3.6.3.26, 3.6.3.10, 3.6.3.14, 3.6.3.6, 3.6.4.8, 3.6.3.46, 3.6.3.11, 3.6.3.44, 3.6.3.54, 3.6.4.9, 3.6.3.37, 3.6.4.13, 3.6.3.48, 3.6.3.25, 3.6.3.35, 3.6.3.20, 3.6.3.52, 3.6.3.38, 3.6.3.12, 3.6.3.17, 3.6.3.5, 3.6.3.42, 3.6.3.19, 3.6.3.51, 3.6.4.4, 3.6.3.15, 3.6.3.23, 3.6.4.10, 3.6.3.31, 3.6.4.12, 3.6.3.29, 3.6.3.27, 3.6.3.50, 3.6.3.32, 3.6.3.34, 3.6.3.47, 3.6.3.8, 3.6.3.49, 3.6.3.21, 3.6.3.18, 3.6.3.22, 3.6.4.6, 3.6.1.8, 3.6.3.28, 3.6.3.36, 3.6.3.55 | - | -
ATP:GDP phosphotransferase | ATP + GDP → ADP + GTP | cytosol | 2.7.4.6 | - | -